One subsystem of bin_022 (David-Lee86/min-com-choc), a genome-scale metabolic model of an organism or community that the file does not name: 3 reactions and 5 genes.

1. dihydrolipoamide S-succinyltransferase
   CoA + a [2-oxoglutarate dehydrogenase E2 protein] N6-S-succinyldihydrolipoyl-L-lysine => succinyl-CoA + a [2-oxoglutarate dehydrogenase E2 protein] N6-dihydrolipoyl-L-lysine  (cytosol)
   Genes: (bin_022_contig33_84206_84607_-) or (bin_022_contig33_84645_85307_-)

2. RXN-7716
   a [2-oxoglutarate dehydrogenase E2 protein] N6-dihydrolipoyl-L-lysine + NAD+ => a [2-oxoglutarate dehydrogenase E2 protein] N6-lipoyl-L-lysine + NADH + H+  (cytosol)
   Genes: bin_022_contig102_22247_23326_-

3. 2-ketoglutarate dehydrogenase
   2-oxoglutarate + a [2-oxoglutarate dehydrogenase E2 protein] N6-lipoyl-L-lysine + H+ => a [2-oxoglutarate dehydrogenase E2 protein] N6-S-succinyldihydrolipoyl-L-lysine + CO2  (cytosol)
   Genes: (bin_022_contig118_39912_40151_+) or (bin_022_contig118_38822_39856_+)

Subsystem: 2-oxoglutarate decarboxylation to succinyl-CoA